Beta-alanine metabolism in Salmonella enterica subsp enterica serovar Agona str 23 F 01
Subsystem of AGORA2 Salmonella enterica subsp enterica serovar Agona str 23 F 01, a genome-scale metabolic model of Salmonella enterica subsp enterica serovar Agona str 23 F 01, version 2.01. It holds 8 reactions and 18 genes.

reaction | equation | compartment | EC | gene rule | PMID
Aminobutyraldehyde Dehydrogenase | 4-Aminobutanal + H2O + NAD+ → 4-Aminobutanoate + 2 H+ + NADH | cytosol | 1.2.1.-, 1.2.1.19, 1.2.1.3 | (WP_000183988.1 or SA23_RS28485 or WP_001075642.1 or WP_000985847.1 or WP_000153505.1 or WP_001097674.1) or SA23_RS22000 or (WP_000799940.1 or WP_001289141.1 or SA23_RS10775) | -
4-Aminobutyraldehyde:nad[c]+ oxidoreductase | 4-Aminobutanal + H2O + NADP+ ⇌ 4-Aminobutanoate + 2 H+ + NADPH | cytosol | 1.2.1.3 | SA23_RS28485 or WP_000183988.1 or WP_001075642.1 or WP_000985847.1 or WP_000153505.1 or WP_001097674.1 | -
Aspartate 1-Decarboxylase | L-aspartate + H+ → beta-alanine + CO2 | cytosol | 4.1.1.11, 4.1.1.15 | 1265639.3.474.peg | -
beta-Alanyl-N(pai)-methyl-L-histidine hydrolase | Anserine + H2O ⇌ 3-Methylhistidine + beta-alanine | cytosol | - | WP_000444529.1 | -
N-(D-1-carboxyethyl)-beta-alanine:NAD+ oxidoreductase(beta-alanine-forming) | beta-Alanopine + H2O + NAD+ ⇌ beta-alanine + H+ + NADH + Pyruvate | cytosol | - | SA23_RS08555 or WP_000624379.1 | -
N-Acetyl-beta-alanine amidohydrolase | H2O + N-Acetyl-beta-alanine ⇌ Acetate + beta-alanine | cytosol | - | SA23_RS28180 or WP_000271186.1 | -
beta-Alanyl-CoA cmmonia-lyase | beta-Alanyl-CoA ⇌ H+ + Ammonium + acryloyl-CoA(4-) | cytosol | - | SA23_RS13115 or WP_001230059.1 | -
Beta-Aminopropion Aldehyde:NAD+ Oxidoreductase | beta-Aminopropion aldehyde + H2O + NAD+ → beta-alanine + 2 H+ + NADH | cytosol | - | WP_000985847.1 or WP_001075642.1 or WP_000153505.1 or WP_001097674.1 or WP_000183988.1 or SA23_RS28485 | -

Genes: WP_000183988.1, SA23_RS28485, WP_001075642.1, WP_000985847.1, WP_000153505.1, WP_001097674.1, SA23_RS22000, WP_000799940.1, WP_001289141.1, SA23_RS10775, 1265639.3.474.peg, SA23_RS13115, WP_001230059.1, WP_000444529.1, SA23_RS08555, WP_000624379.1, SA23_RS28180, WP_000271186.1